AGORA2 Streptococcus mutans NCTC 11060: Alanine and aspartate metabolism
Organism: Streptococcus mutans NCTC 11060
8 reactions and 9 genes.

reaction | equation | compartment | EC | gene rule | PMID
Alanine Racemase | L-alanine <-> D-alanine | cytosol | 5.1.1.1 | 1257042.3.1620.peg | -
D-alanine--D-alanine ligase (EC 6.3.2.4) | 2 D-alanine + ATP -> ADP + D-Alanyl-D-alanine + H+ + phosphate | cytosol | 6.3.2.4 | - | -
N-Acetyl-L-Aspartate Amidohydrolase | N-acetyl-L-aspartate(2-) + H2O -> Acetate + L-aspartate | cytosol | 3.5.1.15 | D821_RS01585 | -
Argininosuccinate Synthase | L-aspartate + ATP + L-citrulline -> AMP + N(omega)-(L-Arginino)succinate + H+ + Diphosphate | cytosol | 6.3.4.5 | 1257042.3.264_23.peg | -
Argininosuccinate Lyase | N(omega)-(L-Arginino)succinate <-> L-arginine + Fumarate | cytosol | 4.3.2.1 | 1257042.3.265_26.peg or 1257042.3.46_25.peg | -
Asparagine Synthase (Glutamine-Hydrolysing) | L-aspartate + ATP + L-glutamine + H2O -> AMP + L-asparagine + L-glutamate + H+ + Diphosphate | cytosol | 6.3.5.4 | - | -
L-Asparagine Amidohydrolase / Cyanoamino Acid Metabolism / Nitrogen Metabolism Ec:3.5.1.1 Ec:3.5.1.38 | L-asparagine + H2O -> L-aspartate + Ammonium | cytosol | 3.5.1.38 | 1257042.3.1617_15.peg | -
Aspartate Transaminase | 2-Oxoglutarate + L-aspartate <-> L-glutamate + Oxaloacetate | cytosol | 2.6.1.1 | 1257042.3.1182.peg or 1257042.3.555.peg or 1257042.3.708.peg | -

Genes: 1257042.3.1620.peg, 1257042.3.265_26.peg, 1257042.3.46_25.peg, 1257042.3.264_23.peg, 1257042.3.1182.peg, 1257042.3.555.peg, 1257042.3.708.peg, D821_RS01585, 1257042.3.1617_15.peg